One subsystem of Generated by homology with MetaCyc database (JunGeng/Microbiota-D3), a genome-scale metabolic model of Oribacterium sinus F0268: 3 reactions and 3 genes.

reaction | equation | compartment | EC | gene rule | PMID
dihydroorotase;dihydrooratase | (S)-dihydroorotate + H2O ⇌ N-carbamoyl-L-aspartate + H+ | system | 3.5.2.3 | WP_040648692.1 | -
orotidine-5'-phosphate decarboxylase;orotidine 5'-phosphate decarboxylase | orotidine 5'-phosphate + H+ → CO2 + UMP | system | 4.1.1.23 | WP_007156788.1 | -
orotate phosphoribosyltransferase | orotidine 5'-phosphate + diphosphate ⇌ orotate + 5-phospho-alpha-D-ribose 1-diphosphate | system | 2.4.2.10 | WP_007156787.1 | -

Subsystem: UMP biosynthesis I